EColiGenomeScale (ECGS) (klamt-lab/CommModelPy): Glycerophospholipid metabolism (part 1 of 2)
Organism: an organism or community that the file does not name
248 reactions.
The model file names no subsystems; reactions are grouped by the subsystem or pathway that their identifiers have in BiGG, VMH, KEGG or MetaCyc, so a group may be only a fragment of its pathway.

reaction | equation | compartment | EC | gene rule | PMID
ACPPAT120: Acyl-(acyl carrier protein):phosphate acyltransferase (C12:0) | Dodecanoyl-ACP(n-C12:0ACP) + H+ + Phosphate → acylcarrierprotein + Dodecanoly-phosphate(n-C12:0) | cytosol | - | - | -
APG3PAT120: Acyl-phosphate:glycerol-3-phosphate acyltransferase (C12:0) | Dodecanoly-phosphate(n-C12:0) + Glycerol3-phosphate → 1-dodecanoyl-sn-glycerol3-phosphate + H+ + Phosphate | cytosol | - | - | -
AGPAT120: 1-tetradecanoyl-sn-glycerol 3-phosphate O-acyltransferase (n-C12:0) | 1-dodecanoyl-sn-glycerol3-phosphate + Dodecanoyl-ACP(n-C12:0ACP) → acylcarrierprotein + 1,2-didodecanoyl-sn-glycerol3-phosphate | cytosol | 2.3.1.51 | - | -
DASYN120: CDP-diacylglycerol synthetase (n-C12:0) | CTP + H+ + 1,2-didodecanoyl-sn-glycerol3-phosphate → CDP-1,2-didodecanoylglycerol + Diphosphate | cytosol | 2.7.7.41 | - | -
CDAPPA120: CDP-Diacylglycerol pyrophostatase (n-C12:0) | CDP-1,2-didodecanoylglycerol + H2O → CMP + 2 H+ + 1,2-didodecanoyl-sn-glycerol3-phosphate | cytosol | 3.6.1.26 | - | -
PAPA120: Phosphatidate phosphatase (n-C12:0) | H2O + 1,2-didodecanoyl-sn-glycerol3-phosphate → 1,2-Diacyl-sn-glycerol(didodecanoyl,n-C12:0) + Phosphate | cytosol | - | - | -
DAGK120: Diacylglycerol kinase (n-C12:0) | 1,2-Diacyl-sn-glycerol(didodecanoyl,n-C12:0) + ATP → ADP + H+ + 1,2-didodecanoyl-sn-glycerol3-phosphate | cytosol | - | - | -
PGSA120: Phosphatidylglycerol synthase (n-C12:0) | CDP-1,2-didodecanoylglycerol + Glycerol3-phosphate → CMP + H+ + Phosphatidylglycerophosphate(didodecanoyl,n-C12:0) | cytosol | 2.7.8.5 | - | -
PGPP120: Phosphatidylglycerol phosphate phosphatase (n-C14:0) | H2O + Phosphatidylglycerophosphate(didodecanoyl,n-C12:0) → Phosphatidylglycerol(didodecanoyl,n-C12:0) + Phosphate | cytosol | 3.1.3.27 | - | -
LPLIPAL2ATE120: Lysophospholipase L2 (acyltransferase, 2-acyl-glycerophosphoethanolamine, n-C12:0) | 2-Acyl-sn-glycero-3-phosphoethanolamine(n-C12:0) + Phosphatidylglycerol(didodecanoyl,n-C12:0) → acylphosphatidylglycerol(n-C12:0) + sn-Glycero-3-phosphoethanolamine | cytosol | - | - | -
GPDDA2: Glycerophosphodiester phosphodiesterase (Glycerophosphoethanolamine) | sn-Glycero-3-phosphoethanolamine + H2O → Ethanolamine + Glycerol3-phosphate + H+ | cytosol | 3.1.4.2, 3.1.4.46 | - | -
APG3PAT140: Acyl-phosphate:glycerol-3-phosphate acyltransferase (C14:0) | Glycerol3-phosphate + Tetradecanoyl-phosphate(n-C14:0) → 1-tetradecanoyl-sn-glycerol3-phosphate + H+ + Phosphate | cytosol | - | - | -
AGPAT140: 1-tetradecanoyl-sn-glycerol 3-phosphate O-acyltransferase (n-C14:0) | 1-tetradecanoyl-sn-glycerol3-phosphate + Myristoyl-ACP(n-C14:0ACP) → acylcarrierprotein + 1,2-ditetradecanoyl-sn-glycerol3-phosphate | cytosol | 2.3.1.51 | - | -
DASYN140: CDP-diacylglycerol synthetase (n-C14:0) | CTP + H+ + 1,2-ditetradecanoyl-sn-glycerol3-phosphate → CDP-1,2-ditetradecanoylglycerol + Diphosphate | cytosol | 2.7.7.41 | - | -
CDAPPA140: CDP-Diacylglycerol pyrophostatase (n-C14:0) | CDP-1,2-ditetradecanoylglycerol + H2O → CMP + 2 H+ + 1,2-ditetradecanoyl-sn-glycerol3-phosphate | cytosol | 3.6.1.26 | - | -
PAPA140: Phosphatidate phosphatase (n-C14:0) | H2O + 1,2-ditetradecanoyl-sn-glycerol3-phosphate → 1,2-Diacyl-sn-glycerol(ditetradecanoyl,n-C14:0) + Phosphate | cytosol | - | - | -
DAGK140: Diacylglycerol kinase (n-C14:0) | 1,2-Diacyl-sn-glycerol(ditetradecanoyl,n-C14:0) + ATP → ADP + H+ + 1,2-ditetradecanoyl-sn-glycerol3-phosphate | cytosol | - | - | -
PGSA140: Phosphatidylglycerol synthase (n-C14:0) | CDP-1,2-ditetradecanoylglycerol + Glycerol3-phosphate → CMP + H+ + Phosphatidylglycerophosphate(ditetradecanoyl,n-C14:0) | cytosol | - | - | -
PGPP140: Phosphatidylglycerol phosphate phosphatase (n-C14:0) | H2O + Phosphatidylglycerophosphate(ditetradecanoyl,n-C14:0) → Phosphatidylglycerol(ditetradecanoyl,n-C14:0) + Phosphate | cytosol | - | - | -
LPLIPAL2ATE140: Lysophospholipase L2 (acyltransferase, 2-acyl-glycerophosphoethanolamine, n-C14:0) | 2-Acyl-sn-glycero-3-phosphoethanolamine(n-C14:0) + Phosphatidylglycerol(ditetradecanoyl,n-C14:0) → acylphosphatidylglycerol(n-C14:0) + sn-Glycero-3-phosphoethanolamine | cytosol | - | - | -
LPLIPAL2ATG140: Lysophospholipase L2 (acyltransferase, 2-acyl-glycerophosphoglycerol, n-C14:0) | 2-Acyl-sn-glycero-3-phosphoglycerol(n-C14:0) + Phosphatidylglycerol(ditetradecanoyl,n-C14:0) → acylphosphatidylglycerol(n-C14:0) + Glycerophosphoglycerol | cytosol | - | - | -
GPDDA4: Glycerophosphodiester phosphodiesterase (Glycerophosphoglycerol) | Glycerophosphoglycerol + H2O → Glycerol + Glycerol3-phosphate + H+ | cytosol | 3.1.4.46 | - | -
APG3PAT141: Acyl-phosphate:glycerol-3-phosphate acyltransferase (C14:1) | Glycerol3-phosphate + Tetradecanoyl-phosphate(n-C14:1) → 1-tetradec-7-enoyl-sn-glycerol3-phosphate + H+ + Phosphate | cytosol | - | - | -
AGPAT141: 1-tetradec-7-enoyl-sn-glycerol 3-phosphate O-acyltransferase (n-C14:1) | 1-tetradec-7-enoyl-sn-glycerol3-phosphate + cis-tetradec-7-enoyl-[acyl-carrierprotein](n-C14:1) → acylcarrierprotein + 1,2-ditetradec-7-enoyl-sn-glycerol3-phosphate | cytosol | 2.3.1.51 | - | -
DASYN141: CDP-diacylglycerol synthetase (n-C14:1) | CTP + H+ + 1,2-ditetradec-7-enoyl-sn-glycerol3-phosphate → CDP-1,2-ditetradec-7-enoylglycerol + Diphosphate | cytosol | 2.7.7.41 | - | -
CDAPPA141: CDP-Diacylglycerol pyrophostatase (n-C14:1) | CDP-1,2-ditetradec-7-enoylglycerol + H2O → CMP + 2 H+ + 1,2-ditetradec-7-enoyl-sn-glycerol3-phosphate | cytosol | 3.6.1.26 | - | -
PAPA141: Phosphatidate phosphatase (n-C14:1) | H2O + 1,2-ditetradec-7-enoyl-sn-glycerol3-phosphate → 1,2-Diacyl-sn-glycerol(ditetradec-7-enoyl,n-C14:1) + Phosphate | cytosol | - | - | -
DAGK141: Diacylglycerol kinase (n-C14:1) | 1,2-Diacyl-sn-glycerol(ditetradec-7-enoyl,n-C14:1) + ATP → ADP + H+ + 1,2-ditetradec-7-enoyl-sn-glycerol3-phosphate | cytosol | - | - | -
PGSA141: Phosphatidylglycerol synthase (n-C14:1) | CDP-1,2-ditetradec-7-enoylglycerol + Glycerol3-phosphate → CMP + H+ + Phosphatidylglycerophosphate(ditetradec-7-enoyl,n-C14:1) | cytosol | - | - | -
PGPP141: Phosphatidylglycerol phosphate phosphatase (n-C14:1) | H2O + Phosphatidylglycerophosphate(ditetradec-7-enoyl,n-C14:1) → Phosphatidylglycerol(ditetradec-7-enoyl,n-C14:1) + Phosphate | cytosol | - | - | -
LPLIPAL2ATE141: Lysophospholipase L2 (acyltransferase, 2-acyl-glycerophosphoethanolamine, n-C14:1) | 2-Acyl-sn-glycero-3-phosphoethanolamine(n-C14:1) + Phosphatidylglycerol(ditetradec-7-enoyl,n-C14:1) → acylphosphatidylglycerol(n-C14:1) + sn-Glycero-3-phosphoethanolamine | cytosol | - | - | -
LPLIPAL2ATG141: Lysophospholipase L2 (acyltransferase, 2-acyl-glycerophosphoglycerol, n-C14:1) | 2-Acyl-sn-glycero-3-phosphoglycerol(n-C14:1) + Phosphatidylglycerol(ditetradec-7-enoyl,n-C14:1) → acylphosphatidylglycerol(n-C14:1) + Glycerophosphoglycerol | cytosol | - | - | -
PSSA141: Phosphatidylserine syntase (n-C14:1) | CDP-1,2-ditetradec-7-enoylglycerol + L-Serine → CMP + H+ + phosphatidylserine(ditetradec-7-enoyl,n-C14:1) | cytosol | - | - | -
PSD141: Phosphatidylserine decarboxylase (n-C14:1) | H+ + phosphatidylserine(ditetradec-7-enoyl,n-C14:1) → CO2 + phosphatidylethanolamine(ditetradec-7-enoyl,n-C14:1) | cytosol | - | - | -
APG3PAT160: Acyl-phosphate:glycerol-3-phosphate acyltransferase (C16:0) | Glycerol3-phosphate + Hexadecanoyl-phosphate(n-C16:0) → 1-hexadecanoyl-sn-glycerol3-phosphate + H+ + Phosphate | cytosol | - | - | -
AGPAT160: 1-hexadecanoyl-sn-glycerol 3-phosphate O-acyltransferase (n-C16:0) | 1-hexadecanoyl-sn-glycerol3-phosphate + Palmitoyl-ACP(n-C16:0ACP) → acylcarrierprotein + 1,2-dihexadecanoyl-sn-glycerol3-phosphate | cytosol | 2.3.1.51 | - | -
DASYN160: CDP-diacylglycerol synthetase (n-C16:0) | CTP + H+ + 1,2-dihexadecanoyl-sn-glycerol3-phosphate → CDP-1,2-dihexadecanoylglycerol + Diphosphate | cytosol | 2.7.7.41 | - | -
CDAPPA160: CDP-Diacylglycerol pyrophostatase (n-C16:0) | CDP-1,2-dihexadecanoylglycerol + H2O → CMP + 2 H+ + 1,2-dihexadecanoyl-sn-glycerol3-phosphate | cytosol | 3.6.1.26 | - | -
PAPA160: Phosphatidate phosphatase (n-C16:0) | H2O + 1,2-dihexadecanoyl-sn-glycerol3-phosphate → 1,2-Diacyl-sn-glycerol(dihexadecanoyl,n-C16:0) + Phosphate | cytosol | 3.1.3.4 | - | -
DAGK160: Diacylglycerol kinase (n-C16:0) | 1,2-Diacyl-sn-glycerol(dihexadecanoyl,n-C16:0) + ATP → ADP + H+ + 1,2-dihexadecanoyl-sn-glycerol3-phosphate | cytosol | 2.7.1.107 | - | -
PGSA160: Phosphatidylglycerol synthase (n-C16:0) | CDP-1,2-dihexadecanoylglycerol + Glycerol3-phosphate → CMP + H+ + Phosphatidylglycerophosphate(dihexadecanoyl,n-C16:0) | cytosol | 2.7.8.5 | - | -
PGPP160: Phosphatidylglycerol phosphate phosphatase (n-C16:0) | H2O + Phosphatidylglycerophosphate(dihexadecanoyl,n-C16:0) → Phosphatidylglycerol(dihexadecanoyl,n-C16:0) + Phosphate | cytosol | 3.1.3.27 | - | -
LPLIPAL2ATE160: Lysophospholipase L2 (acyltransferase, 2-acyl-glycerophosphoethanolamine, n-C16:0) | 2-Acyl-sn-glycero-3-phosphoethanolamine(n-C16:0) + Phosphatidylglycerol(dihexadecanoyl,n-C16:0) → acylphosphatidylglycerol(n-C16:0) + sn-Glycero-3-phosphoethanolamine | cytosol | - | - | -
LPLIPAL2ATG160: Lysophospholipase L2 (acyltransferase, 2-acyl-glycerophosphoglycerol, n-C16:0) | 2-Acyl-sn-glycero-3-phosphoglycerol(n-C16:0) + Phosphatidylglycerol(dihexadecanoyl,n-C16:0) → acylphosphatidylglycerol(n-C16:0) + Glycerophosphoglycerol | cytosol | - | - | -
PSSA160: Phosphatidylserine syntase (n-C16:0) | CDP-1,2-dihexadecanoylglycerol + L-Serine → CMP + H+ + phosphatidylserine(dihexadecanoyl,n-C16:0) | cytosol | 2.7.8.8 | - | -
PSD160: Phosphatidylserine decarboxylase (n-C16:0) | H+ + phosphatidylserine(dihexadecanoyl,n-C16:0) → CO2 + phosphatidylethanolamine(dihexadecanoyl,n-C16:0) | cytosol | 4.1.1.65 | - | -
APG3PAT161: Acyl-phosphate:glycerol-3-phosphate acyltransferase (C16:1) | Glycerol3-phosphate + Hexadecanoyl-phosphate(n-C16:1) → 1-hexadec-9-enoyl-sn-glycerol3-phosphate + H+ + Phosphate | cytosol | - | - | -
AGPAT161: 1-hexadec-7-enoyl-sn-glycerol 3-phosphate O-acyltransferase (n-C16:1) | 1-hexadec-9-enoyl-sn-glycerol3-phosphate + cis-hexadec-9-enoyl-[acyl-carrierprotein](n-C16:1) → acylcarrierprotein + 1,2-dihexadec-9-enoyl-sn-glycerol3-phosphate | cytosol | 2.3.1.51 | - | -
DASYN161: CDP-diacylglycerol synthetase (n-C16:1) | CTP + H+ + 1,2-dihexadec-9-enoyl-sn-glycerol3-phosphate → CDP-1,2-dihexadec-9-enoylglycerol + Diphosphate | cytosol | 2.7.7.41 | - | -
CDAPPA161: CDP-Diacylglycerol pyrophostatase (n-C16:1) | CDP-1,2-dihexadec-9-enoylglycerol + H2O → CMP + 2 H+ + 1,2-dihexadec-9-enoyl-sn-glycerol3-phosphate | cytosol | 3.6.1.26 | - | -
PAPA161: Phosphatidate phosphatase (n-C16:1) | H2O + 1,2-dihexadec-9-enoyl-sn-glycerol3-phosphate → 1,2-Diacyl-sn-glycerol(dihexadec-9-enoyl,n-C16:1) + Phosphate | cytosol | - | - | -
DAGK161: Diacylglycerol kinase (n-C16:1) | 1,2-Diacyl-sn-glycerol(dihexadec-9-enoyl,n-C16:1) + ATP → ADP + H+ + 1,2-dihexadec-9-enoyl-sn-glycerol3-phosphate | cytosol | - | - | -
PGSA161: Phosphatidylglycerol synthase (n-C16:1) | CDP-1,2-dihexadec-9-enoylglycerol + Glycerol3-phosphate → CMP + H+ + Phosphatidylglycerophosphate(dihexadec-9-enoyl,n-C16:1) | cytosol | 2.7.8.5 | - | -
PGPP161: Phosphatidylglycerol phosphate phosphatase (n-C16:1) | H2O + Phosphatidylglycerophosphate(dihexadec-9-enoyl,n-C16:1) → Phosphatidylglycerol(dihexadec-9-enoyl,n-C16:1) + Phosphate | cytosol | 3.1.3.27 | - | -
CFAS160G: Cyclopropane fatty acid synthase (Phosphatidylglycerol, n-C16:0) | 2 S-Adenosyl-L-methionine + Phosphatidylglycerol(dihexadec-9-enoyl,n-C16:1) → 2 S-Adenosyl-L-homocysteine + cyclopropanephosphatidylglycerol(dihexadec-9,10-cyclo-anoyl,n-C16:0cyclo) + 2 H+ | cytosol | 2.1.1.79 | - | -
LPLIPAL2ATE161: Lysophospholipase L2 (acyltransferase, 2-acyl-glycerophosphoethanolamine, n-C16:1) | 2-Acyl-sn-glycero-3-phosphoethanolamine(n-C16:1) + Phosphatidylglycerol(dihexadec-9-enoyl,n-C16:1) → acylphosphatidylglycerol(n-C16:1) + sn-Glycero-3-phosphoethanolamine | cytosol | - | - | -
LPLIPAL2ATG161: Lysophospholipase L2 (acyltransferase, 2-acyl-glycerophosphoglycerol, n-C16:1) | 2-Acyl-sn-glycero-3-phosphoglycerol(n-C16:1) + Phosphatidylglycerol(dihexadec-9-enoyl,n-C16:1) → acylphosphatidylglycerol(n-C16:1) + Glycerophosphoglycerol | cytosol | - | - | -
PSSA161: Phosphatidylserine syntase (n-C16:1) | CDP-1,2-dihexadec-9-enoylglycerol + L-Serine → CMP + H+ + phosphatidylserine(dihexadec-9-enoyl,n-C16:1) | cytosol | 2.7.8.8 | - | -
PSD161: Phosphatidylserine decarboxylase (n-C16:1) | H+ + phosphatidylserine(dihexadec-9-enoyl,n-C16:1) → CO2 + phosphatidylethanolamine(dihexadec-9enoyl,n-C16:1) | cytosol | 4.1.1.65 | - | -
CFAS160E: Cyclopropane fatty acid synthase (Phosphatidylethanolamine, n-C16:0) | 2 S-Adenosyl-L-methionine + phosphatidylethanolamine(dihexadec-9enoyl,n-C16:1) → 2 S-Adenosyl-L-homocysteine + cyclopropanephosphatidylethanolamine(dihexadec-9,10-cyclo-anoyl,n-C16:0cyclo) + 2 H+ | cytosol | 2.1.1.79 | - | -
APG3PAT180: Acyl-phosphate:glycerol-3-phosphate acyltransferase (C18:0) | Glycerol3-phosphate + Octadecanoyl-phosphate(n-C18:0) → 1-octadecanoyl-sn-glycerol3-phosphate + H+ + Phosphate | cytosol | - | - | -
AGPAT180: 1-octadecanoyl-sn-glycerol 3-phosphate O-acyltransferase (n-C18:0) | 1-octadecanoyl-sn-glycerol3-phosphate + Octadecanoyl-ACP(n-C18:0ACP) → acylcarrierprotein + 1,2-dioctadecanoyl-sn-glycerol3-phosphate | cytosol | 2.3.1.51 | - | -
DASYN180: CDP-diacylglycerol synthetase (n-C18:0) | CTP + H+ + 1,2-dioctadecanoyl-sn-glycerol3-phosphate → CDP-1,2-dioctadecanoylglycerol + Diphosphate | cytosol | 2.7.7.41 | - | -
CDAPPA180: CDP-Diacylglycerol pyrophostatase (n-C18:0) | CDP-1,2-dioctadecanoylglycerol + H2O → CMP + 2 H+ + 1,2-dioctadecanoyl-sn-glycerol3-phosphate | cytosol | 3.6.1.26 | - | -
PAPA180: Phosphatidate phosphatase (n-C18:0) | H2O + 1,2-dioctadecanoyl-sn-glycerol3-phosphate → 1,2-Diacyl-sn-glycerol(dioctadecanoyl,n-C18:0) + Phosphate | cytosol | - | - | -
DAGK180: Diacylglycerol kinase (n-C18:0) | 1,2-Diacyl-sn-glycerol(dioctadecanoyl,n-C18:0) + ATP → ADP + H+ + 1,2-dioctadecanoyl-sn-glycerol3-phosphate | cytosol | - | - | -
PGSA180: Phosphatidylglycerol synthase (n-C18:0) | CDP-1,2-dioctadecanoylglycerol + Glycerol3-phosphate → CMP + H+ + Phosphatidylglycerophosphate(dioctadecanoyl,n-C18:0) | cytosol | 2.7.8.5 | - | -
PGPP180: Phosphatidylglycerol phosphate phosphatase (n-C18:0) | H2O + Phosphatidylglycerophosphate(dioctadecanoyl,n-C18:0) → Phosphatidylglycerol(dioctadecanoyl,n-C18:0) + Phosphate | cytosol | 3.1.3.27 | - | -
LPLIPAL2ATE180: Lysophospholipase L2 (acyltransferase, 2-acyl-glycerophosphoethanolamine, n-C18:0) | 2-Acyl-sn-glycero-3-phosphoethanolamine(n-C18:0) + Phosphatidylglycerol(dioctadecanoyl,n-C18:0) → acylphosphatidylglycerol(n-C18:0) + sn-Glycero-3-phosphoethanolamine | cytosol | - | - | -
LPLIPAL2ATG180: Lysophospholipase L2 (acyltransferase, 2-acyl-glycerophosphoglycerol, n-C18:0) | 2-Acyl-sn-glycero-3-phosphoglycerol(n-C18:0) + Phosphatidylglycerol(dioctadecanoyl,n-C18:0) → acylphosphatidylglycerol(n-C18:0) + Glycerophosphoglycerol | cytosol | - | - | -
PSSA180: Phosphatidylserine syntase (n-C18:0) | CDP-1,2-dioctadecanoylglycerol + L-Serine → CMP + H+ + phosphatidylserine(dioctadecanoyl,n-C18:0) | cytosol | 2.7.8.8 | - | -
PSD180: Phosphatidylserine decarboxylase (n-C18:0) | H+ + phosphatidylserine(dioctadecanoyl,n-C18:0) → CO2 + phosphatidylethanolamine(dioctadecanoyl,n-C18:0) | cytosol | 4.1.1.65 | - | -
APG3PAT181: Acyl-phosphate:glycerol-3-phosphate acyltransferase (C18:1) | Glycerol3-phosphate + Octadecanoyl-phosphate(n-C18:1) → 1-octadec-11-enoyl-sn-glycerol3-phosphate + H+ + Phosphate | cytosol | - | - | -
AGPAT181: 1-octadec-7-enoyl-sn-glycerol 3-phosphate O-acyltransferase (n-C18:1) | 1-octadec-11-enoyl-sn-glycerol3-phosphate + cis-octadec-11-enoyl-[acyl-carrierprotein](n-C18:1) → acylcarrierprotein + 1,2-dioctadec-11-enoyl-sn-glycerol3-phosphate | cytosol | 2.3.1.51 | - | -
DASYN181: CDP-diacylglycerol synthetase (n-C18:1) | CTP + H+ + 1,2-dioctadec-11-enoyl-sn-glycerol3-phosphate → CDP-1,2-dioctadec-11-enoylglycerol + Diphosphate | cytosol | 2.7.7.41 | - | -
CDAPPA181: CDP-Diacylglycerol pyrophostatase (n-C18:1) | CDP-1,2-dioctadec-11-enoylglycerol + H2O → CMP + 2 H+ + 1,2-dioctadec-11-enoyl-sn-glycerol3-phosphate | cytosol | 3.6.1.26 | - | -
PAPA181: Phosphatidate phosphatase (n-C18:1) | H2O + 1,2-dioctadec-11-enoyl-sn-glycerol3-phosphate → 1,2-Diacyl-sn-glycerol(dioctadec-11-enoyl,n-C18:1) + Phosphate | cytosol | - | - | -
DAGK181: Diacylglycerol kinase (n-C18:1) | 1,2-Diacyl-sn-glycerol(dioctadec-11-enoyl,n-C18:1) + ATP → ADP + H+ + 1,2-dioctadec-11-enoyl-sn-glycerol3-phosphate | cytosol | - | - | -
PGSA181: Phosphatidylglycerol synthase (n-C18:1) | CDP-1,2-dioctadec-11-enoylglycerol + Glycerol3-phosphate → CMP + H+ + Phosphatidylglycerophosphate(dioctadec-11-enoyl,n-C18:1) | cytosol | 2.7.8.5 | - | -
PGPP181: Phosphatidylglycerol phosphate phosphatase (n-C18:1) | H2O + Phosphatidylglycerophosphate(dioctadec-11-enoyl,n-C18:1) → Phosphatidylglycerol(dioctadec-11-enoyl,n-C18:1) + Phosphate | cytosol | 3.1.3.27 | - | -
CFAS180G: Cyclopropane fatty acid synthase (Phosphatidylglycerol, n-C18:0) | 2 S-Adenosyl-L-methionine + Phosphatidylglycerol(dioctadec-11-enoyl,n-C18:1) → 2 S-Adenosyl-L-homocysteine + cyclopropanephosphatidylglycerol(dioctadec-11,12-cyclo-anoyl,n-C18:0cyclo) + 2 H+ | cytosol | 2.1.1.79 | - | -
LPLIPAL2ATE181: Lysophospholipase L2 (acyltransferase, 2-acyl-glycerophosphoethanolamine, n-C18:1) | 2-Acyl-sn-glycero-3-phosphoethanolamine(n-C18:1) + Phosphatidylglycerol(dioctadec-11-enoyl,n-C18:1) → acylphosphatidylglycerol(n-C18:1) + sn-Glycero-3-phosphoethanolamine | cytosol | - | - | -
LPLIPAL2ATG181: Lysophospholipase L2 (acyltransferase, 2-acyl-glycerophosphoglycerol, n-C18:1) | 2-Acyl-sn-glycero-3-phosphoglycerol(n-C18:1) + Phosphatidylglycerol(dioctadec-11-enoyl,n-C18:1) → acylphosphatidylglycerol(n-C18:1) + Glycerophosphoglycerol | cytosol | - | - | -
PSSA181: Phosphatidylserine syntase (n-C18:1) | CDP-1,2-dioctadec-11-enoylglycerol + L-Serine → CMP + H+ + phosphatidylserine(dioctadec-11-enoyl,n-C18:1) | cytosol | 2.7.8.8 | - | -
PSD181: Phosphatidylserine decarboxylase (n-C18:1) | H+ + phosphatidylserine(dioctadec-11-enoyl,n-C18:1) → CO2 + phosphatidylethanolamine(dioctadec-11-enoyl,n-C18:1) | cytosol | 4.1.1.65 | - | -
CFAS180E: Cyclopropane fatty acid synthase (Phosphatidylethanolamine, n-C18:0) | 2 S-Adenosyl-L-methionine + phosphatidylethanolamine(dioctadec-11-enoyl,n-C18:1) → 2 S-Adenosyl-L-homocysteine + cyclopropanephosphatidylethanolamine(dioctadec-11,12-cyclo-anoyl,n-C18:0cyclo) + 2 H+ | cytosol | 2.1.1.79 | - | -
G3PAT120: Glycerol-3-phosphate acyltransferase (C12:0) | Dodecanoyl-ACP(n-C12:0ACP) + Glycerol3-phosphate → 1-dodecanoyl-sn-glycerol3-phosphate + acylcarrierprotein | cytosol | 2.3.1.15 | - | -
G3PAT140: Glycerol-3-phosphate acyltransferase (C14:0) | Glycerol3-phosphate + Myristoyl-ACP(n-C14:0ACP) → 1-tetradecanoyl-sn-glycerol3-phosphate + acylcarrierprotein | cytosol | 2.3.1.15 | - | -
G3PAT141: Glycerol-3-phosphate acyltransferase (C14:1) | Glycerol3-phosphate + cis-tetradec-7-enoyl-[acyl-carrierprotein](n-C14:1) → 1-tetradec-7-enoyl-sn-glycerol3-phosphate + acylcarrierprotein | cytosol | 2.3.1.15 | - | -
G3PAT160: Glycerol-3-phosphate acyltransferase (C16:0) | Glycerol3-phosphate + Palmitoyl-ACP(n-C16:0ACP) → 1-hexadecanoyl-sn-glycerol3-phosphate + acylcarrierprotein | cytosol | 2.3.1.15 | - | -
G3PAT161: Glycerol-3-phosphate acyltransferase (C16:1) | Glycerol3-phosphate + cis-hexadec-9-enoyl-[acyl-carrierprotein](n-C16:1) → 1-hexadec-9-enoyl-sn-glycerol3-phosphate + acylcarrierprotein | cytosol | 2.3.1.15 | - | -
G3PAT180: Glycerol-3-phosphate acyltransferase (C18:0) | Glycerol3-phosphate + Octadecanoyl-ACP(n-C18:0ACP) → 1-octadecanoyl-sn-glycerol3-phosphate + acylcarrierprotein | cytosol | 2.3.1.15 | - | -
G3PAT181: Glycerol-3-phosphate acyltransferase (C18:1) | Glycerol3-phosphate + cis-octadec-11-enoyl-[acyl-carrierprotein](n-C18:1) → 1-octadec-11-enoyl-sn-glycerol3-phosphate + acylcarrierprotein | cytosol | 2.3.1.15 | - | -
PSSA140: Phosphatidylserine syntase (n-C14:0) | CDP-1,2-ditetradecanoylglycerol + L-Serine → CMP + H+ + phosphatidylserine(ditetradecanoyl,n-C14:0) | cytosol | - | - | -
PSD140: Phosphatidylserine decarboxylase (n-C14:0) | H+ + phosphatidylserine(ditetradecanoyl,n-C14:0) → CO2 + phosphatidylethanolamine(ditetradecanoyl,n-C14:0) | cytosol | - | - | -
LPLIPAL2ATG120: Lysophospholipase L2 (acyltransferase, 2-acyl-glycerophosphoglycerol, n-C12:0) | 2-Acyl-sn-glycero-3-phosphoglycerol(n-C12:0) + Phosphatidylglycerol(didodecanoyl,n-C12:0) → acylphosphatidylglycerol(n-C12:0) + Glycerophosphoglycerol | cytosol | - | - | -
PSSA120: Phosphatidylserine syntase (n-C12:0) | CDP-1,2-didodecanoylglycerol + L-Serine → CMP + H+ + phosphatidylserine(didodecanoyl,n-C12:0) | cytosol | 2.7.8.8 | - | -
PSD120: Phosphatidylserine decarboxylase (n-C12:0) | H+ + phosphatidylserine(didodecanoyl,n-C12:0) → CO2 + phosphatidylethanolamine(didodecanoyl,n-C12:0) | cytosol | 4.1.1.65 | - | -
APH120: Acylphosphatase (C12:0) | Dodecanoly-phosphate(n-C12:0) + H2O → Dodecanoate(n-C12:0) + 2 H+ + Phosphate | cytosol | - | - | -
2AGPEAT120: 2-acyl-glycerophospho-ethanolamine acyltransferase (n-C12:0) | 2-Acyl-sn-glycero-3-phosphoethanolamine(n-C12:0) + ATP + Dodecanoate(n-C12:0) → AMP + phosphatidylethanolamine(didodecanoyl,n-C12:0) + Diphosphate | cytosol | - | - | -
2AGPGAT120: 2-acyl-glycerophospho-glycerol acyltransferase (n-C12:0) | 2-Acyl-sn-glycero-3-phosphoglycerol(n-C12:0) + ATP + Dodecanoate(n-C12:0) → AMP + Phosphatidylglycerol(didodecanoyl,n-C12:0) + Diphosphate | cytosol | - | - | -
ACPPAT140: Acyl-(acyl carrier protein):phosphate acyltransferase (C14:0) | H+ + Myristoyl-ACP(n-C14:0ACP) + Phosphate → acylcarrierprotein + Tetradecanoyl-phosphate(n-C14:0) | cytosol | - | - | -
APH140: Acylphosphatase (C14:0) | H2O + Tetradecanoyl-phosphate(n-C14:0) → 2 H+ + Phosphate + tetradecanoate(n-C14:0) | cytosol | - | - | -
2AGPEAT140: 2-acyl-glycerophospho-ethanolamine acyltransferase (n-C14:0) | 2-Acyl-sn-glycero-3-phosphoethanolamine(n-C14:0) + ATP + tetradecanoate(n-C14:0) → AMP + phosphatidylethanolamine(ditetradecanoyl,n-C14:0) + Diphosphate | cytosol | - | - | -
2AGPGAT140: 2-acyl-glycerophospho-glycerol acyltransferase (n-C14:0) | 2-Acyl-sn-glycero-3-phosphoglycerol(n-C14:0) + ATP + tetradecanoate(n-C14:0) → AMP + Phosphatidylglycerol(ditetradecanoyl,n-C14:0) + Diphosphate | cytosol | - | - | -
ACPPAT141: Acyl-(acyl carrier protein):phosphate acyltransferase (C14:1) | H+ + Phosphate + cis-tetradec-7-enoyl-[acyl-carrierprotein](n-C14:1) → acylcarrierprotein + Tetradecanoyl-phosphate(n-C14:1) | cytosol | - | - | -
APH141: Acylphosphatase (C14:1) | H2O + Tetradecanoyl-phosphate(n-C14:1) → 2 H+ + Phosphate + tetradecenoate(n-C14:1) | cytosol | - | - | -
2AGPEAT141: 2-acyl-glycerophospho-ethanolamine acyltransferase (n-C14:1) | 2-Acyl-sn-glycero-3-phosphoethanolamine(n-C14:1) + ATP + tetradecenoate(n-C14:1) → AMP + phosphatidylethanolamine(ditetradec-7-enoyl,n-C14:1) + Diphosphate | cytosol | - | - | -
2AGPGAT141: 2-acyl-glycerophospho-glycerol acyltransferase (n-C14:1) | 2-Acyl-sn-glycero-3-phosphoglycerol(n-C14:1) + ATP + tetradecenoate(n-C14:1) → AMP + Phosphatidylglycerol(ditetradec-7-enoyl,n-C14:1) + Diphosphate | cytosol | - | - | -
ACPPAT160: Acyl-(acyl carrier protein):phosphate acyltransferase (C16:0) | H+ + Palmitoyl-ACP(n-C16:0ACP) + Phosphate → acylcarrierprotein + Hexadecanoyl-phosphate(n-C16:0) | cytosol | - | - | -
APH160: Acylphosphatase (C16:0) | H2O + Hexadecanoyl-phosphate(n-C16:0) → 2 H+ + Hexadecanoate(n-C16:0) + Phosphate | cytosol | - | - | -
2AGPEAT160: 2-acyl-glycerophospho-ethanolamine acyltransferase (n-C16:0) | 2-Acyl-sn-glycero-3-phosphoethanolamine(n-C16:0) + ATP + Hexadecanoate(n-C16:0) → AMP + phosphatidylethanolamine(dihexadecanoyl,n-C16:0) + Diphosphate | cytosol | 2.3.1.40 | - | -
2AGPGAT160: 2-acyl-glycerophospho-glycerol acyltransferase (n-C16:0) | 2-Acyl-sn-glycero-3-phosphoglycerol(n-C16:0) + ATP + Hexadecanoate(n-C16:0) → AMP + Phosphatidylglycerol(dihexadecanoyl,n-C16:0) + Diphosphate | cytosol | - | - | -
ACPPAT161: Acyl-(acyl carrier protein):phosphate acyltransferase (C16:1) | H+ + cis-hexadec-9-enoyl-[acyl-carrierprotein](n-C16:1) + Phosphate → acylcarrierprotein + Hexadecanoyl-phosphate(n-C16:1) | cytosol | - | - | -
APH161: Acylphosphatase (C16:1) | H2O + Hexadecanoyl-phosphate(n-C16:1) → 2 H+ + Hexadecenoate(n-C16:1) + Phosphate | cytosol | - | - | -
2AGPEAT161: 2-acyl-glycerophospho-ethanolamine acyltransferase (n-C16:1) | 2-Acyl-sn-glycero-3-phosphoethanolamine(n-C16:1) + ATP + Hexadecenoate(n-C16:1) → AMP + phosphatidylethanolamine(dihexadec-9enoyl,n-C16:1) + Diphosphate | cytosol | - | - | -
2AGPGAT161: 2-acyl-glycerophospho-glycerol acyltransferase (n-C16:1) | 2-Acyl-sn-glycero-3-phosphoglycerol(n-C16:1) + ATP + Hexadecenoate(n-C16:1) → AMP + Phosphatidylglycerol(dihexadec-9-enoyl,n-C16:1) + Diphosphate | cytosol | - | - | -
ACPPAT180: Acyl-(acyl carrier protein):phosphate acyltransferase (C18:0) | H+ + Octadecanoyl-ACP(n-C18:0ACP) + Phosphate → acylcarrierprotein + Octadecanoyl-phosphate(n-C18:0) | cytosol | - | - | -
APH180: Acylphosphatase (C18:0) | H2O + Octadecanoyl-phosphate(n-C18:0) → 2 H+ + octadecanoate(n-C18:0) + Phosphate | cytosol | - | - | -
2AGPEAT180: 2-acyl-glycerophospho-ethanolamine acyltransferase (n-C18:0) | 2-Acyl-sn-glycero-3-phosphoethanolamine(n-C18:0) + ATP + octadecanoate(n-C18:0) → AMP + phosphatidylethanolamine(dioctadecanoyl,n-C18:0) + Diphosphate | cytosol | 2.3.1.40 | - | -
2AGPGAT180: 2-acyl-glycerophospho-glycerol acyltransferase (n-C18:0) | 2-Acyl-sn-glycero-3-phosphoglycerol(n-C18:0) + ATP + octadecanoate(n-C18:0) → AMP + Phosphatidylglycerol(dioctadecanoyl,n-C18:0) + Diphosphate | cytosol | - | - | -
ACPPAT181: Acyl-(acyl carrier protein):phosphate acyltransferase (C18:1) | H+ + cis-octadec-11-enoyl-[acyl-carrierprotein](n-C18:1) + Phosphate → acylcarrierprotein + Octadecanoyl-phosphate(n-C18:1) | cytosol | - | - | -
APH181: Acylphosphatase (C18:1) | H2O + Octadecanoyl-phosphate(n-C18:1) → 2 H+ + octadecenoate(n-C18:1) + Phosphate | cytosol | - | - | -
2AGPEAT181: 2-acyl-glycerophospho-ethanolamine acyltransferase (n-C18:1) | 2-Acyl-sn-glycero-3-phosphoethanolamine(n-C18:1) + ATP + octadecenoate(n-C18:1) → AMP + phosphatidylethanolamine(dioctadec-11-enoyl,n-C18:1) + Diphosphate | cytosol | - | - | -